One subsystem of 657318.4 (emmamglass/PATHGENN), a genome-scale metabolic model of Agathobacter rectalis DSM 17629: 14 reactions and 10 genes.
The model file names no subsystems; reactions are grouped by the subsystem or pathway that their identifiers have in BiGG, VMH, KEGG or MetaCyc, so a group may be only a fragment of its pathway.
Gene identifiers with a prefix, such as rum:CK1_06990, appear to be sequence matches in KEGG and can belong to other species.

- 5-Formyltetrahydrofolate + ATP => ADP + Phosphate + 5-10-Methenyltetrahydrofolate in the cytosol. 5-Formyltetrahydrofolate Cyclo-Ligase (EC 6.3.3.2), encoded by rum:CK1_06990 or ert:EUR_12260.
- N-Formyl-GAR + 2 H+ + Tetrahydrofolate <=> 5-10-Methenyltetrahydrofolate + GAR + H2O in the cytosol. N2-Formyl-N1-(5-phospho-D-ribosyl)glycinamide formyltransferase (EC 2.1.2.2), encoded by ert:EUR_21330.
- H+ + 10-Formyltetrahydrofolate <=> H2O + 5-10-Methenyltetrahydrofolate in the cytosol. Methenyltetrahydrofolate Cyclohydrolase (EC 3.5.4.9), encoded by ert:EUR_16200.
- NADPH + 5-10-Methenyltetrahydrofolate <=> NADP + 5-10-Methylenetetrahydrofolate in the cytosol. Methylenetetrahydrofolate Dehydrogenase (Nadp+) (EC 1.5.1.5), encoded by ert:EUR_16200.
- NADH + H+ + 5-10-Methylenetetrahydrofolate <=> NAD + 5-Methyltetrahydrofolate in the cytosol. 5-Methyltetrahydrofolate:Nad+ Oxidoreductase (EC 1.5.1.20), encoded by bbar:RHAL1_02630 or ere:EUBREC_2200.
- NADPH + H+ + 5-10-Methylenetetrahydrofolate <=> NADP + 5-Methyltetrahydrofolate in the cytosol. 5,10-methylenetetrahydrofolate reductase (FADH)-(NADP) (EC 1.5.1.20), encoded by bbar:RHAL1_02630 or ere:EUBREC_2200.
- 10-Formyltetrahydrofolate + L-Methionyl-tRNA <=> N-Formylmethionyl-tRNA + H+ + Tetrahydrofolate in the cytosol. 10-Formyltetrahydrofolate:L-methionyl-tRNA N-formyltransferase (EC 2.1.2.9), encoded by ert:EUR_27800 or tmr:Tmar_0918.
- ATP + Formate + Tetrahydrofolate <=> ADP + Phosphate + 10-Formyltetrahydrofolate in the cytosol. Formate--Tetrahydrofolate Ligase (EC 6.3.4.3), encoded by ert:EUR_16210.
- Folate + 2 NADPH + 2 H+ <=> 2 NADP + Tetrahydrofolate in the cytosol. 5,6,7,8-Tetrahydrofolate:Nadp+ Oxidoreductase (EC 1.5.1.3), encoded by ere:EUBREC_1249.
- NADP + Tetrahydrofolate <=> NADPH + H+ + Dihydrofolate in the cytosol. 5,6,7,8-tetrahydrofolate:NADP+ oxidoreductase (EC 1.5.1.3), encoded by ere:EUBREC_1249.
- NAD + Dihydrofolate <=> NADH + H+ + Folate in the cytosol. Dihydrofolate:NAD+ oxidoreductase (EC 1.5.1.3), encoded by ere:EUBREC_1249.
- 2 NAD + Tetrahydrofolate <=> 2 NADH + 2 H+ + Folate in the cytosol. 5,6,7,8-Tetrahydrofolate:NAD+ oxidoreductase (EC 1.5.1.3), encoded by ere:EUBREC_1249.
- NADP + Dihydrofolate <=> NADPH + H+ + Folate in the cytosol. Dihydrofolate:NADP+ oxidoreductase (EC 1.5.1.3), encoded by ere:EUBREC_1249.
- NADH + H+ + Dihydrofolate <=> NAD + Tetrahydrofolate in the cytosol. 5,6,7,8-Tetrahydrofolate:NAD+ oxidoreductase (EC 1.5.1.3), encoded by ere:EUBREC_1249.

Subsystem: One carbon pool by folate